997873.77 (emmamglass/PATHGENN): Alanine, aspartate and glutamate metabolism
Organism: Bacteroides caccae CL03T12C61
18 reactions and 35 genes.
The model file names no subsystems; reactions are grouped by the subsystem or pathway that their identifiers have in BiGG, VMH, KEGG or MetaCyc, so a group may be only a fragment of its pathway.
The model names genes by KEGG entries, such as clj:CLJU_c21390. These are probably homologs, not this organism's own genes.

1. 2-Oxosuccinamate amidohydrolase, EC 3.5.1.-, 3.5.1.3
   2-Oxosuccinamate + H2O <=> NH3 + Oxaloacetate  (cytosol)
   Genes: clj:CLJU_c21390 or bcac:CGC64_10105

2. 2-oxoglutarate-glutamate aminotransferase, EC 2.6.1.1
   2-Oxoglutarate + L-Aspartate <=> L-Glutamate + Oxaloacetate  (cytosol)
   Genes: bcac:CGC64_00870 or bcac:CGC64_15705 or metf:CFE53_03530

3. Glutamate-Ammonia Ligase, EC 6.3.1.2
   ATP + NH3 + L-Glutamate => L-Glutamine + ADP + Phosphate + H+  (cytosol)
   Genes: bcac:CGC64_14340 or bcac:CGC64_13255 or bcac:CGC64_07995

4. GOGAT, EC 1.4.1.13
   NADP + 2 L-Glutamate <=> NADPH + 2-Oxoglutarate + L-Glutamine + H+  (cytosol)
   Genes: bcac:CGC64_07765 or bcac:CGC64_14295 or bbay:A4V04_07485 or bcac:CGC64_14300

5. Glutamate Dehydrogenase 2, EC 1.4.1.3, 1.4.1.4
   H2O + NADP + L-Glutamate <=> NADPH + NH3 + 2-Oxoglutarate + H+  (cytosol)
   Genes: mbj:KQ51_01037 or bcac:CGC64_07765 or bcac:CGC64_14295 or bbay:A4V04_07485 or bcac:CGC64_14300 or bcac:CGC64_17700 or bxy:BXY_12860

6. 2-Oxoglutaramate amidohydrolase, EC 3.5.1.-, 3.5.1.111, 3.5.1.3
   2-Oxoglutaramate + H2O <=> NH3 + 2-Oxoglutarate  (cytosol)
   Genes: clj:CLJU_c21390 or bcac:CGC64_10105

7. GLUN, EC 3.5.1.2, 3.5.1.38, 6.3.5.4
   H2O + L-Glutamine => NH3 + L-Glutamate  (cytosol)
   Genes: bcac:CGC64_14280 or haxi:HAALTHF_04080n or bcac:CGC64_01410 or bcac:CGC64_14275 or bcac:CGC64_06070

8. (S)-1-Pyrroline-5-Carboxylate:Nadp+ Oxidoreductase, EC 1.5.1.12
   2 H2O + NADP + 1-Pyrroline-5-carboxylate <=> NADPH + L-Glutamate + H+  (cytosol)
   Genes: bcac:CGC64_03250

9. 1-Pyrroline-5-Carboxylate Dehydrogenase, EC 1.5.1.12
   2 H2O + NAD + 1-Pyrroline-5-carboxylate <=> NADH + L-Glutamate + H+  (cytosol)
   Genes: bcac:CGC64_03250

10. GLUDC, EC 4.1.1.15
   L-Glutamate + H+ => GABA + CO2  (cytosol)
   Genes: bcac:CGC64_01405

11. AS, EC 6.3.5.4
   H2O + ATP + L-Aspartate + L-Glutamine => PPi + AMP + L-Glutamate + 2 H+ + L-Asparagine  (cytosol)
   Genes: bcac:CGC64_14305

12. ASNN, EC 3.5.1.1, 3.5.1.38
   L-Asparagine + H2O => L-Aspartate + NH3  (cytosol)
   Genes: bcac:CGC64_01995 or bcac:CGC64_14415 or bxy:BXY_09900 or bcae:A4V03_14615

13. L-Aspartate ammonia-lyase, EC 3.5.1.38, 4.3.1.1
   L-Aspartate <=> NH3 + Fumarate  (cytosol)
   Genes: nev:NTE_00759 or bcac:CGC64_01985

14. 2-(Nomega-L-arginino)succinate arginine-lyase (fumarate-forming), EC 4.3.2.1
   L-Argininosuccinate <=> L-Arginine + Fumarate  (cytosol)
   Genes: bcac:CGC64_05540

15. ARGSS, EC 6.3.4.5
   Citrulline + ATP + L-Aspartate => L-Argininosuccinate + PPi + AMP + 2 H+  (cytosol)
   Genes: bxy:BXY_48120 or bbl:BLBBGE_313

16. L-Aspartate 4-Carboxy-Lyase (L-Alanine-Forming), EC 4.1.1.12
   L-Aspartate + H+ => CO2 + L-Alanine  (cytosol)
   Genes: bcac:CGC64_12685

17. L-Aspartate:ammonia ligase (AMP-forming), EC 6.3.1.1, 6.3.5.4
   ATP + NH3 + L-Aspartate => PPi + AMP + 2 H+ + L-Asparagine  (cytosol)
   Genes: bcac:CGC64_18670

18. L-ASPARTATE-OXIDASE-RXN, EC 1.4.3.16, 1.4.3.2
   H2O + O2 + L-Aspartate => NH3 + H2O2 + Oxaloacetate  (cytosol)
   Genes: bcac:CGC64_03605